Lysine biosynthesis in Staphylococcus saprophyticus
Subsystem of Staphylococcus_saprophyticus (RamanLab/Metabolic-Modelling-of-the-ISS-Microbiome), a genome-scale metabolic model of Staphylococcus saprophyticus. It holds 9 reactions and 6 genes.
The model file names no subsystems; reactions are grouped by the subsystem or pathway that their identifiers have in BiGG, VMH, KEGG or MetaCyc, so a group may be only a fragment of its pathway.

reaction | equation | compartment | EC | gene rule | PMID
rxn03086_c0: Acetyl-L,L-diaminopimelate aminotransferase | 2-Oxoglutarate + N-acetyl-LL-2,6-diaminopimelate ⇌ L-Glutamate + L-2-Acetamido-6-oxopimelate | cytosol | 2.6.1.- | NCTC7666_01808 | -
rxn03087_c0: N-Succinyl-L-2,6-diaminoheptanedioate:2-oxoglutarate amino-transferase | 2-Oxoglutarate + N-Succinyl-L-2,6-diaminopimelate ⇌ L-Glutamate + N-Succinyl-L-2-amino-6-oxopimelate | cytosol | 2.6.1.17 | NCTC7666_00314 | -
rxn03030_c0: Acetyl-CoA:L-2,3,4,5-tetrahydrodipicolinate N2-acetyltransferase | H2O + Acetyl-CoA + tetrahydrodipicolinate ⇌ CoA + L-2-Acetamido-6-oxopimelate | cytosol | 2.3.1.89 | NCTC7666_01455 | -
rxn01972_c0: N6-Acetyl-LL-2,6-diaminoheptanedioate amidohydrolase | H2O + N-acetyl-LL-2,6-diaminopimelate ⇌ Acetate + LL-2,6-Diaminopimelate | cytosol | 3.5.1.47 | NCTC7666_01454 | -
rxn01974_c0: LL-2,6-Diaminoheptanedioate 2-epimerase | LL-2,6-Diaminopimelate ⇌ meso-2,6-Diaminopimelate | cytosol | 5.1.1.7 | NCTC7666_01453 | -
rxn00313_c0: meso-2,6-diaminoheptanedioate carboxy-lyase (L-lysine-forming) | H+ + meso-2,6-Diaminopimelate ⇌ CO2 + L-Lysine | cytosol | 4.1.1.20 | NCTC7666_01452 | -
rxn02011_c0: UDP-N-acetylmuramoyl-L-alanyl-D-glutamate:(L)-meso-2,6-diaminoheptanedioate gamma-ligase (ADP-forming) | meso-2,6-Diaminopimelate + UDP-N-acetylmuramoyl-L-alanyl-D-glutamate + ATP → ADP + H+ + Phosphate + UDP-N-acetylmuramoyl-L-alanyl-D-gamma-glutamyl-meso-2-6-diaminopimelate | cytosol | 6.3.2.13 | - | -
rxn03164_c0: UDP-N-acetylmuramoyl-L-alanyl-D-glutamyl-meso-2,6-diaminoheptanedioate:D-alanyl-D-alanine ligase(ADP-forming) | Ala-Ala + ATP + UDP-N-acetylmuramoyl-L-alanyl-D-gamma-glutamyl-meso-2-6-diaminopimelate → ADP + H+ + Phosphate + UDP-N-acetylmuramoyl-L-alanyl-D-glutamyl-6-carboxy-L-lysyl-D-alanyl- D-alanine | cytosol | 6.3.2.10, 6.3.2.15 | - | -
rxn03012_c0: rxn03012 | L-2-Amino-6-oxopimelate → H2O + H+ + tetrahydrodipicolinate | cytosol | 3.5.99.- | - | -

Genes: NCTC7666_01808, NCTC7666_01455, NCTC7666_01453, NCTC7666_01454, NCTC7666_01452, NCTC7666_00314